One subsystem of 147802.91 (emmamglass/ProbioticsAndWomensHealth), a genome-scale metabolic model of Lactobacillus iners: 14 reactions and 15 genes.
The model file names no subsystems; reactions are grouped by the subsystem or pathway that their identifiers have in BiGG, VMH, KEGG or MetaCyc, so a group may be only a fragment of its pathway.
Gene identifiers with a prefix, such as lac:LBA0687, appear to be sequence matches in KEGG and can belong to other species.

reaction | equation | compartment | EC | gene rule | PMID
Phosphoglucomutase | Ribose 1-phosphate <-> alpha-D-Ribose 5-phosphate | cytosol | 5.4.2.2, 5.4.2.7 | lac:LBA0687 or scou:SCORR_v1c07590 | -
Transketolase | D-Xylulose5-phosphate + alpha-D-Ribose 5-phosphate <-> Sedoheptulose7-phosphate + Glyceraldehyde3-phosphate | cytosol | 2.2.1.1 | apv:Apar_0129 | -
D-Fructose 6-phosphate:D-glyceraldehyde-3-phosphate glycolaldehyde transferase | D-Xylulose5-phosphate + D-Erythrose4-phosphate <-> Glyceraldehyde3-phosphate + 6-O-phosphonato-beta-D-fructofuranose | cytosol | 2.2.1.1 | apv:Apar_0129 | -
Sedoheptulose-7-Phosphate:D-Glyceraldehyde-3-Phosphate Glyceronetransferase | Glyceraldehyde3-phosphate + Sedoheptulose7-phosphate <-> D-fructose-6-phosphate + D-Erythrose4-phosphate | cytosol | 2.2.1.2 | - | -
Ribokinase | ATP + D-Ribose <-> ADP + H+ + ribose-5-phosphate | cytosol | 2.7.1.15 | phau:PH4a_17015 or ljh:LJP_0604 or mbj:KQ51_01759 | -
5-phosphoribose isomerase | ribose-5-phosphate <-> D-Ribulose5-phosphate | cytosol | 5.3.1.6 | ljf:FI9785_649 | -
Phosphogluconate Dehydrogenase (Decarboxylating) | 6-Phospho-D-gluconate + NADP <-> NADPH + CO2 + D-Ribulose5-phosphate | cytosol | 1.1.1.351, 1.1.1.44 | lpw:LpgJCM5343_18200 or snu:SPNA45_01674 | -
Erythrose-4-Phosphate Epimerase | D-Ribulose5-phosphate <-> D-Xylulose5-phosphate | cytosol | 5.1.3.1 | lpw:LpgJCM5343_07190 | -
D-Xylulose 5-Phosphate D-Glyceraldehyde-3-Phosphate-Lyase (Adding Phosphate; Acetyl-Phosphate-Forming) | D-Xylulose5-phosphate + Phosphate -> H2O + Glyceraldehyde3-phosphate + Acetylphosphate | cytosol | 4.1.2.22, 4.1.2.9 | lga:LGAS_0562 | -
5-phosphoribose pyrophosphorylase | ATP + ribose-5-phosphate <-> AMP + H+ + PRPP | cytosol | 2.7.6.1 | lga:LGAS_0101 or ljf:FI9785_285 | -
D-Ribose 1,5-phosphomutase | Ribose 1-phosphate <-> ribose-5-phosphate | cytosol | 5.4.2.2, 5.4.2.7 | - | -
Deoxyribokinase | deoxyribose-5-phosphate + ADP + H+ <-> Thyminose + ATP | cytosol | 2.7.1.15 | phau:PH4a_17015 or ljh:LJP_0604 or mbj:KQ51_01759 | -
6-phosphoglucose dehydrogenase | NADP + beta-D-Glucose 6-phosphate <-> NADPH + H+ + 6-phospho-D-glucono-1-5-lactone | cytosol | 1.1.1.49 | ljh:LJP_0456 | -
6-Phosphogluconolactonase | 6-phospho-D-glucono-1-5-lactone + H2O <-> H+ + 6-Phospho-D-gluconate | cytosol | 3.1.1.31 | lga:LGAS_1349 | -

Subsystem: Pentose phosphate pathway